Vitamin B2 metabolism in Escherichia coli P0298942 7
Subsystem of AGORA2 Escherichia coli P0298942 7, a genome-scale metabolic model of Escherichia coli P0298942 7, version 2.01. It holds 14 reactions and 13 genes.

reaction | equation | compartment | EC | gene rule | PMID
DB4PS: 3,4-Dihydroxy-2-butanone-4-phosphate synthase | D-ribulose 5-phosphate(2-) -> 3,4-dihydroxy-2-butanone 4-phosphate + Formate + H+ | cytosol | 4.1.99.12 | 1116144.3.3297_6.peg | -
RBFSa: riboflavin synthase | 4-(1-D-Ribitylamino)-5-aminouracil + 3,4-dihydroxy-2-butanone 4-phosphate -> 6,7-Dimethyl-8-(1-D-ribityl)lumazine + 2 H2O + phosphate | cytosol | 2.5.1.9 | 1116144.3.424_8.peg | -
RBFSb: riboflavin synthase | 2 6,7-Dimethyl-8-(1-D-ribityl)lumazine -> 4-(1-D-Ribitylamino)-5-aminouracil + Riboflavin | cytosol | 2.5.1.9 | 1116144.3.1779_10.peg | -
RBFK: Riboflavin Kinase | ATP + Riboflavin -> ADP + FMN + H+ | cytosol | 2.7.1.26 | 1116144.3.9_17_19.peg | -
FMNAT: FMN Adenylyltransferase | ATP + FMN + H+ -> FAD + Diphosphate | cytosol | 2.7.7.2 | 1116144.3.9_17_19.peg | -
FMNRx: FMN reductase | FMN + H+ + NADH -> Reduced FMN + NAD+ | cytosol | 1.5.1.29 | ECP02989427_RS05210 | -
DHPPDA2: diaminohydroxyphosphoribosylaminopryrimidine deaminase (25drapp) | 2,5-Diamino-6-(ribosylamino)-4-(3H)-pyrimidinone 5-phosphate + H2O + H+ -> 5-Amino-6-(5-phosphoribosylamino)uracil + Ammonium | cytosol | 3.5.4.26 | 1116144.3.423_2_5.peg | -
APRAUR: 5-amino-6-(5-phosphoribosylamino)uracil reductase | 5-Amino-6-(5-phosphoribosylamino)uracil + H+ + NADPH -> 5-Amino-6-(5-phosphoribitylamino)uracil + NADP+ | cytosol | 1.1.1.193 | 1116144.3.423_2_5.peg | -
PMDPHT: pyrimidine phosphatase | 5-Amino-6-(5-phosphoribitylamino)uracil + H2O -> 4-(1-D-Ribitylamino)-5-aminouracil + phosphate | cytosol | 3.1.3.- | - | -
FERO: Ferroxidase | 4 Fe2+ + 4 H+ + O2 -> 4 Fe3+ + 2 H2O | cytosol | 1.16.3.1 | ECP02989427_RS04555 | -
GTPCII: GTP cyclohydrolase II | GTP + 3 H2O -> 2,5-Diamino-6-hydroxy-4-(5-phosphoribosylamino)-pyrimidine + Formate + 2 H+ + Diphosphate | cytosol | 3.5.4.25 | 1116144.3.1441.peg | -
DHPPDA: diaminohydroxyphosphoribosylaminopyrimidine deaminase | 2,5-Diamino-6-hydroxy-4-(5-phosphoribosylamino)-pyrimidine + H2O + H+ -> 5-Amino-6-(5-phosphoribosylamino)uracil + Ammonium | cytosol | 3.5.4.26 | ECP02989427_RS02070 and ECP02989427_RS02070 | -
GTPDPK: GTP diphosphokinase | ATP + GTP -> AMP + Guanosine 3-diphosphate 5-triphosphate + H+ | cytosol | 2.7.6.5 | ECP02989427_RS14760 or ECP02989427_RS19550 | -
NTD5_a: 5-Nucleotidase (dTMP) | H2O + NMN -> phosphate + N-Ribosylnicotinamide | cytosol | 3.1.3.35, 3.1.3.5, 3.1.3.89 | ECP02989427_RS02420 or ECP02989427_RS21730 | -

Genes: 1116144.3.423_2_5.peg, 1116144.3.3297_6.peg, ECP02989427_RS02070, ECP02989427_RS04555, 1116144.3.9_17_19.peg, ECP02989427_RS05210, 1116144.3.1441.peg, ECP02989427_RS14760, ECP02989427_RS19550, ECP02989427_RS02420, ECP02989427_RS21730, 1116144.3.424_8.peg, 1116144.3.1779_10.peg